One subsystem of Path2Models BMID000000140920, a genome-scale metabolic model of Rahnella aquatilis (strain ATCC 33071 / DSM 4594 / JCM 1683 / NBRC 105701 / NCIMB 13365 / CIP 78.65): 32 reactions and 25 genes.
The model assigns no subsystems; reactions are grouped by the KEGG pathway of their KEGG reaction, so a group may be only a fragment of its pathway. Arrows are two-way because the pipeline did not curate directions.

1. L-serine hydro-lyase [adding 1-C-(indol-3-yl)glycerol 3-phosphate; L-tryptophan and glyceraldehyde-3-phosphate-forming], EC 4.2.1.20
   H2O + D-glyceraldehyde 3-phosphate + L-tryptophan zwitterion <-> L-serine + (1S,2R)-1-C-(indol-3-yl)glycerol 3-phosphate(2-)  (intracellular)
   Genes: Rahaq2_2054 or Rahaq2_2055

2. (1S,2R)-1-C-(indol-3-yl)glycerol 3-phosphate D-glyceraldehyde-3-phosphate-lyase, EC 4.1.2.8, 4.2.1.20
   indole + D-glyceraldehyde 3-phosphate <-> (1S,2R)-1-C-(indol-3-yl)glycerol 3-phosphate(2-)  (intracellular)
   Genes: Rahaq2_2054

3. 1-(2-Carboxyphenylamino)-1-deoxy-D-ribulose-5-phosphate carboxy-lyase(cyclizing), EC 4.1.1.48
   H(+) + 1-(2-carboxylatophenylamino)-1-deoxy-D-ribulose 5-phosphate(3-) <-> CO(2) + H2O + (1S,2R)-1-C-(indol-3-yl)glycerol 3-phosphate(2-)  (intracellular)
   Genes: Rahaq2_2056

4. prephenate hydro-lyase (decarboxylating; phenylpyruvate-forming), EC 1.3.1.12, 4.2.1.51, 4.2.1.91
   H(+) + prephenate <-> CO(2) + H2O + keto-phenylpyruvate  (intracellular)
   Genes: Rahaq2_4188 or Rahaq2_0763

5. L-arogenate hydro-lyase (decarboxylating; L-phenylalanine-forming), EC 4.2.1.51, 4.2.1.91
   H(+) + L-arogenate(1-) <-> CO(2) + H2O + L-phenylalanine  (intracellular)
   Genes: Rahaq2_4188 or Rahaq2_0763

6. Prephenate:NAD+ oxidoreductase(decarboxylating), EC 1.3.1.12, 1.3.1.43, 1.3.1.52
   prephenate + NAD(+) <-> NADH(2-) + CO(2) + 3-(4-hydroxyphenyl)pyruvate  (intracellular)
   Genes: Rahaq2_0762

7. L-tyrosine:2-oxoglutarate aminotransferase, EC 2.6.1.1, 2.6.1.5, 2.6.1.57, 2.6.1.9
   2-oxoglutarate + L-tyrosine zwitterion <-> 3-(4-hydroxyphenyl)pyruvate + L-glutamate  (intracellular)
   Genes: Rahaq2_1841 or Rahaq2_2269 or Rahaq2_4184

8. Prephenate:NADP+ oxidoreductase(decarboxylating), EC 1.3.1.13, 1.3.1.43
   CO(2) + 3-(4-hydroxyphenyl)pyruvate + NADPH <-> NADP(+) + prephenate  (intracellular)
   Genes: Rahaq2_0762

9. Shikimate:NADP+ 3-oxidoreductase, EC 1.1.1.25, 1.1.1.282
   H(+) + NADPH + 3-Dehydroshikimate <-> NADP(+) + shikimate  (intracellular)
   Genes: Rahaq2_0400 or Rahaq2_3720 or Rahaq2_4683

10. ATP:shikimate 3-phosphotransferase, EC 2.7.1.71
   H(+) + 3-phosphoshikimate + ADP <-> ATP + shikimate  (intracellular)
   Genes: Rahaq2_0287 or Rahaq2_3487

11. Shikimate:pyrroloquinoline-quinone 3-oxidoreductase, EC 1.1.5.8, 1.1.99.25
   3-Dehydroshikimate + pyrroloquinoline quinol(3-) <-> pyrroloquinoline quinone + shikimate  (intracellular)
   Genes: Rahaq2_4683 or Rahaq2_0400 or Rahaq2_3720

12. Quinate:pyrroloquinoline-quinone 3-oxidoreductase, EC 1.1.5.8, 1.1.99.25
   (-)-quinate + pyrroloquinoline quinone <-> (-)-3-dehydroquinate + pyrroloquinoline quinol(3-)  (intracellular)
   Genes: Rahaq2_4683

13. 3-Dehydroquinate hydro-lyase, EC 4.2.1.10
   H2O + 3-Dehydroshikimate <-> (-)-3-dehydroquinate  (intracellular)
   Genes: Rahaq2_4121

14. 2-Dehydro-3-deoxy-D-arabino-heptonate 7-phosphate phosphate-lyase (cyclyzing), EC 4.2.3.4, 4.6.1.3
   (-)-3-dehydroquinate + phosphate <-> 7-phospho-2-dehydro-3-deoxy-D-arabino-heptonate  (intracellular)
   Genes: Rahaq2_0288

15. Phosphoenolpyruvate:D-erythrose-4-phosphate C-(1-carboxyvinyl)transferase (phosphate hydrolysing, 2-carboxy-2-oxoethyl-forming), EC 2.5.1.54, 4.1.2.15
   H2O + D-erythrose 4-phosphate(2-) + phosphoenolpyruvate <-> 7-phospho-2-dehydro-3-deoxy-D-arabino-heptonate + phosphate  (intracellular)
   Genes: Rahaq2_0761 or Rahaq2_2838 or Rahaq2_3156

16. shikimate:NAD+ 3-oxidoreductase, EC 1.1.1.-, 1.1.1.25, 1.1.1.282
   H(+) + NADH(2-) + 3-Dehydroshikimate <-> shikimate + NAD(+)  (intracellular)
   Genes: Rahaq2_0400 or Rahaq2_3720 or Rahaq2_4683

17. L-phenylalanine:NAD+ oxidoreductase (deaminating), EC 1.4.1.20, 1.4.1.9
   H2O + NAD(+) + L-phenylalanine <-> H(+) + NADH(2-) + NH4(+) + keto-phenylpyruvate  (intracellular)
   Genes: Rahaq2_1841 or Rahaq2_2269 or Rahaq2_4184

18. chorismate pyruvate-lyase (amino-accepting; anthranilate-forming), EC 4.1.3.27
   H(+) + anthranilate + H2O + pyruvate <-> NH4(+) + chorismate(2-)  (intracellular)
   Genes: Rahaq2_2058 or Rahaq2_2059

19. 5-O-(1-Carboxyvinyl)-3-phosphoshikimate phosphate-lyase (chorismate-forming), EC 4.2.3.5
   chorismate(2-) + phosphate <-> 5-O-(1-carboxylatovinyl)-3-phosphonatoshikimate  (intracellular)
   Genes: Rahaq2_1285

20. Phosphoenolpyruvate:3-phosphoshikimate 5-O-(1-carboxyvinyl)-transferase, EC 2.5.1.19
   3-phosphoshikimate + phosphoenolpyruvate <-> 5-O-(1-carboxylatovinyl)-3-phosphonatoshikimate + phosphate  (intracellular)
   Genes: Rahaq2_1563

21. Chorismate pyruvate-lyase (amino-accepting), EC 4.1.3.27
   H(+) + anthranilate + pyruvate + L-glutamate <-> chorismate(2-) + L-glutamine zwitterion  (intracellular)
   Genes: Rahaq2_2058 or Rahaq2_2059

22. Chorismate pyruvatemutase, EC 5.4.99.5
   chorismate(2-) <-> prephenate  (intracellular)
   Genes: Rahaq2_0762 or Rahaq2_0763 or Rahaq2_1141

23. L-arogenate:2-oxoglutarate aminotransferase, EC 2.6.1.57, 2.6.1.78
   oxaloacetate + L-arogenate(1-) <-> L-aspartate(1-) + prephenate  (intracellular)
   Genes: Rahaq2_4184

24. L-arogenate:2-oxoglutarate aminotransferase, EC 2.6.1.79
   2-oxoglutarate + L-arogenate(1-) <-> prephenate + L-glutamate  (intracellular)
   Genes: Rahaq2_4184

25. L-Phenylalanine:2-oxoglutarate aminotransferase, EC 2.6.1.1, 2.6.1.24, 2.6.1.42, 2.6.1.5, 2.6.1.57, 2.6.1.58, 2.6.1.60, 2.6.1.7, 2.6.1.9
   2-oxoglutarate + L-phenylalanine <-> keto-phenylpyruvate + L-glutamate  (intracellular)
   Genes: Rahaq2_4184 or Rahaq2_1841 or Rahaq2_2269

26. L-Phenylalanine:oxygen oxidoreductase (deaminating), EC 1.4.3.2
   H2O + dioxygen + L-phenylalanine <-> NH4(+) + keto-phenylpyruvate + hydrogen peroxide  (intracellular)
   Genes: Rahaq2_1841 or Rahaq2_2269 or Rahaq2_4184

27. L-Tyrosine:oxygen oxidoreductase (deaminating), EC 1.4.3.2
   H(+) + H2O + dioxygen + L-tyrosine zwitterion <-> H(+) + NH4(+) + 3-(4-hydroxyphenyl)pyruvate + hydrogen peroxide  (intracellular)
   Genes: Rahaq2_1841 or Rahaq2_2269 or Rahaq2_4184

28. L-tyrosine:pyruvate aminotransferase, EC 2.6.1.58
   pyruvate + L-tyrosine zwitterion <-> 3-(4-hydroxyphenyl)pyruvate + L-alanine zwitterion  (intracellular)
   Genes: Rahaq2_1841 or Rahaq2_2269 or Rahaq2_4184

29. L-phenylalanine:pyruvate aminotransferase, EC 2.6.1.58
   pyruvate + L-phenylalanine <-> keto-phenylpyruvate + L-alanine zwitterion  (intracellular)
   Genes: Rahaq2_1841 or Rahaq2_2269 or Rahaq2_4184

30. L-serine hydro-lyase (adding indole; L-tryptophan-forming), EC 4.2.1.122, 4.2.1.20
   H2O + L-tryptophan zwitterion <-> indole + L-serine  (intracellular)
   Genes: Rahaq2_2055 or Rahaq2_2054

31. N-(5-Phospho-D-ribosyl)anthranilate:pyrophosphate phosphoribosyl-transferase, EC 2.4.2.18
   anthranilate + 5-phosphoribosyl diphosphate <-> diphosphate(3-) + N-(5-phosphonato-beta-D-ribosyl)anthranilate  (intracellular)
   Genes: Rahaq2_2057

32. N-(5-Phospho-beta-D-ribosyl)anthranilate ketol-isomerase, EC 5.3.1.24
   N-(5-phosphonato-beta-D-ribosyl)anthranilate <-> 1-(2-carboxylatophenylamino)-1-deoxy-D-ribulose 5-phosphate(3-)  (intracellular)
   Genes: Rahaq2_2056

Genes: Rahaq2_2054, Rahaq2_2055, Rahaq2_1841, Rahaq2_2269, Rahaq2_4184, Rahaq2_0761, Rahaq2_2838, Rahaq2_3156, Rahaq2_1285, Rahaq2_2056, Rahaq2_2057, Rahaq2_2058, Rahaq2_2059, Rahaq2_0762, Rahaq2_0763, Rahaq2_1141, Rahaq2_4188, Rahaq2_1563, Rahaq2_0287, Rahaq2_3487, Rahaq2_0400, Rahaq2_3720, Rahaq2_4683, Rahaq2_4121, Rahaq2_0288

Subsystem: Phenylalanine, tyrosine and tryptophan biosynthesis